546275.3 (emmamglass/ProbioticsAndWomensHealth): Thiamine metabolism
Organism: Fusobacterium periodonticum ATCC 33693
7 reactions and 8 genes.
The model file names no subsystems; reactions are grouped by the subsystem or pathway that their identifiers have in BiGG, VMH, KEGG or MetaCyc, so a group may be only a fragment of its pathway.
Identifiers like fpd:CTM68_03240 are KEGG genes, often of other species, which seem to stand in for this genome's matching genes.

1. 1-Deoxy-D-Xylulose-5-Phosphate Synthase (rxn27845_c), EC 2.2.1.7
   Pyruvate + H+ + Glyceraldehyde3-phosphate → 1-deoxy-D-xylulose5-phosphate + CO2  (cytosol)
   Genes: fpd:CTM68_03240 or fpd:CTM68_00585

2. Hydroxymethylpyrimidine Kinase (Phosphorylating) (rxn28046_c), EC 2.7.1.49
   Toxopyrimidine + ATP ⇌ ADP + H+ + 4-Amino-5-phosphomethyl-2-methylpyrimidine  (cytosol)
   Genes: fpd:CTM68_07140

3. Hydroxymethylpyrimidine Phosphokinase (rxn28109_c), EC 2.7.4.7
   4-Amino-5-phosphomethyl-2-methylpyrimidine + ATP ⇌ ADP + 4-Amino-2-methyl-5-diphosphomethylpyrimidine  (cytosol)
   Genes: fpd:CTM68_07140

4. Tmp-Ppase (rxn29006_c), EC 2.5.1.3
   4-Methyl-5--2-phosphoethyl-thiazole + 4-Amino-2-methyl-5-diphosphomethylpyrimidine + H+ ⇌ PPi + Thiamine phosphate  (cytosol)
   Genes: fpd:CTM68_07145 or fpei:C4N17_00160

5. Rxnqt-4191.D (rxn33098_c), EC 3.1.3.-, 3.1.3.100, 3.1.3.2
   H2O + Thiamine phosphate → Thiamin + Phosphate + H+  (cytosol)
   Genes: fpd:CTM68_08165 or psuu:Psuf_007680

6. Thiamine Pyrophosphokinase (rxn32226_c), EC 2.7.6.2
   ATP + Thiamin ⇌ AMP + TPP + H+  (cytosol)
   Genes: fpei:C4N17_03325

7. Thiamin Diphosphate Phosphohydrolase (rxn31790_c), EC 3.6.1.15
   H2O + TPP ⇌ Phosphate + H+ + Thiamine phosphate  (cytosol)
   Genes: fpd:CTM68_08165 or psuu:Psuf_007680